Fatty acid biosynthesis in Lactiplantibacillus plantarum
Subsystem of Lactobacillus plantarum strain RI-514 (Tjmoutinho/Lactobacillus), a genome-scale metabolic model of Lactiplantibacillus plantarum. It holds 18 reactions and 5 genes.
The model file names no subsystems; reactions are grouped by the subsystem or pathway that their identifiers have in BiGG, VMH, KEGG or MetaCyc, so a group may be only a fragment of its pathway.

reaction | equation | compartment | EC | gene rule | PMID
Dodecanoyl-[acyl-carrier protein]:malonyl-CoA C-acyltransferase(decarboxylating, oxoacyl- and enoyl-reducing) | NADH + 2 H+ + (2E)-Dodecenoyl-[acp] => NAD + Dodecanoyl-ACP | cytosol | 1.3.1.9, 2.3.1.86 | 1590_._383_._peg_._540 | -
dodecanoyl-[acyl-carrier-protein]:malonyl-[acyl-carrier-protein] C-acyltransferase (decarboxylating) | Dodecanoyl-ACP + Malonyl-acyl-carrierprotein- => CO2 + 3-oxotetradecanoyl-acp + ACP | cytosol | 2.3.1.179, 2.3.1.180, 2.3.1.41 | (1590_._383_._peg_._550 or 1590_._383_._peg_._62) and 1590_._383_._peg_._546 | -
[Acyl-carrier-protein] acetyltransferase | CoA + H+ + hexadecanoyl-acp <=> Palmitoyl-CoA + ACP | cytosol | - | 1590_._383_._peg_._548 | -
Malonyl-CoA:[acyl-carrier-protein] S-malonyltransferase | H+ + Malonyl-CoA + ACP <=> CoA + Malonyl-acyl-carrierprotein- | cytosol | 2.3.1.39, 2.3.1.85, 2.3.1.86 | 1590_._383_._peg_._548 | -
butyryl-[acyl-carrier protein]:malonyl-[acyl-carrier-protein] C-acyltransferase (decarboxylating) | Butyryl-ACP + Malonyl-acyl-carrierprotein- => CO2 + 3-Oxohexanoyl-[acp] + ACP | cytosol | 2.3.1.179, 2.3.1.180, 2.3.1.41 | (1590_._383_._peg_._550 or 1590_._383_._peg_._62) and 1590_._383_._peg_._546 | -
acetyl-CoA:[acyl-carrier-protein] S-acetyltransferase | Acetyl-CoA + ACP <=> CoA + Acetyl-ACP | cytosol | 2.3.1.179, 2.3.1.180, 2.3.1.38 | (1590_._383_._peg_._550 or 1590_._383_._peg_._62) and 1590_._383_._peg_._546 | -
Acyl-[acyl-carrier-protein]:malonyl-[acyl-carrier-protein] C-acyltransferase (decarboxylating) | Malonyl-acyl-carrierprotein- + Acetyl-ACP => CO2 + Acetoacetyl-ACP + ACP | cytosol | 2.3.1.179, 2.3.1.180, 2.3.1.41 | (1590_._383_._peg_._550 or 1590_._383_._peg_._62) and 1590_._383_._peg_._546 | -
hexanoyl-[acyl-carrier protein]:malonyl-[acyl-carrier-protein] C-acyltransferase (decarboxylating) | H+ + Hexanoyl-ACP + Malonyl-acyl-carrierprotein- => CO2 + 3-oxooctanoyl-acp + ACP | cytosol | 2.3.1.179, 2.3.1.180, 2.3.1.41 | (1590_._383_._peg_._550 or 1590_._383_._peg_._62) and 1590_._383_._peg_._546 | -
Decanoyl-[acyl-carrier protein]:malonyl-[acyl-carrier-protein] C-acyltransferase (decarboxylating) | Decanoyl-ACP + Malonyl-acyl-carrierprotein- => CO2 + 3-oxododecanoyl-acp + ACP | cytosol | 2.3.1.179, 2.3.1.180, 2.3.1.41 | (1590_._383_._peg_._550 or 1590_._383_._peg_._62) and 1590_._383_._peg_._546 | -
Tetradecanoyl-[acyl-carrier protein]:malonyl-[acyl-carrier-protein] C-acyltransferase (decarboxylating) | Myristoyl-ACP + Malonyl-acyl-carrierprotein- => CO2 + 3-oxohexadecanoyl-acp + ACP | cytosol | 2.3.1.179, 2.3.1.180, 2.3.1.41 | (1590_._383_._peg_._550 or 1590_._383_._peg_._62) and 1590_._383_._peg_._546 | -
Octanoyl-[acyl-carrier protein]:malonyl-[acyl-carrier-protein] C-acyltransferase (decarboxylating) | Octanoyl-ACP + Malonyl-acyl-carrierprotein- => CO2 + 3-oxodecanoyl-acp + ACP | cytosol | 2.3.1.179, 2.3.1.180, 2.3.1.41 | (1590_._383_._peg_._550 or 1590_._383_._peg_._62) and 1590_._383_._peg_._546 | -
Decanoyl-[acyl-carrier protein]:malonyl-CoA C-acyltransferase(decarboxylating, oxoacyl- and enoyl-reducing) | NADH + 2 H+ + (2E)-Decenoyl-[acp] => NAD + Decanoyl-ACP | cytosol | 1.3.1.9, 2.3.1.86 | 1590_._383_._peg_._540 | -
Butyryl-[acyl-carrier protein]:malonyl-CoA C-acyltransferase(decarboxylating, oxoacyl- and enoyl-reducing) | NADH + 2 H+ + But-2-enoyl-[acyl-carrier protein] => NAD + Butyryl-ACP | cytosol | 1.3.1.9, 2.3.1.86 | 1590_._383_._peg_._540 | -
rxn07579 | NADH + H+ + (2E)-Octadecenoyl-[acp] <=> NAD + Stearoyl-[acyl-carrier protein] | cytosol | 1.3.1.-, 1.3.1.9 | 1590_._383_._peg_._540 | -
Octanoyl-[acyl-carrier protein]:malonyl-CoA C-acyltransferase(decarboxylating, oxoacyl- and enoyl-reducing) | NADH + H+ + (2E)-Octenoyl-[acp] => NAD + Octanoyl-ACP | cytosol | 1.3.1.9, 2.3.1.86 | 1590_._383_._peg_._540 | -
Hexadecanoyl-[acyl-carrier protein]:malonyl-CoA C-acyltransferase(decarboxylating, oxoacyl- and enoyl-reducing) | NADH + H+ + (2E)-Hexadecenoyl-[acp] => NAD + hexadecanoyl-acp | cytosol | 1.3.1.9, 2.3.1.86 | 1590_._383_._peg_._540 | -
Tetradecanoyl-[acyl-carrier protein]:malonyl-CoA C-acyltransferase(decarboxylating, oxoacyl- and enoyl-reducing) | NADH + 2 H+ + (2E)-Tetradecenoyl-[acp] => NAD + Myristoyl-ACP | cytosol | 1.3.1.9, 2.3.1.86 | 1590_._383_._peg_._540 | -
Hexanoyl-[acyl-carrier protein]:malonyl-CoA C-acyltransferase(decarboxylating, oxoacyl- and enoyl-reducing) | NADH + H+ + (2E)-Hexenoyl-[acp] => NAD + Hexanoyl-ACP | cytosol | 1.3.1.9, 2.3.1.86 | 1590_._383_._peg_._540 | -